Cardiolipin Biosynthesis CL(i-13:0/i-14:0/i-24:0/i-24:0) (SMP0057861, PW058786)

Organism: Homo sapiens
Category: Disease

Description
Cardiolipin (CL) is an important component of the inner mitochondrial membrane where it constitutes about 20% of the total lipid composition. It is essential for the optimal function of numerous enzymes that are involved in mitochondrial energy metabolism. (Wikipedia) Cardiolipin biosynthesis occurs mainly in the mitochondria, but there also exists an alternative synthesis route for CDP-diacylglycerol that takes place in the endoplasmic reticulum. This second route may supplement this pathway. All membrane-localized enzymes are coloured dark green in the image. First, dihydroxyacetone phosphate (or glycerone phosphate) from glycolysis is used by the cytosolic enzyme glycerol-3-phosphate dehydrogenase [NAD(+)] to synthesize sn-glycerol 3-phosphate. Second, the mitochondrial outer membrane enzyme glycerol-3-phosphate acyltransferase esterifies an acyl-group to the sn-1 position of sn-glycerol 3-phosphate to form 1-acyl-sn-glycerol 3-phosphate (lysophosphatidic acid or LPA). Third, the enzyme 1-acyl-sn-glycerol-3-phosphate acyltransferase converts LPA into phosphatidic acid (PA or 1,2-diacyl-sn-glycerol 3-phosphate) by esterifying an acyl-group to the sn-2 position of the glycerol backbone. PA is then transferred to the inner mitochondrial membrane to continue cardiolipin synthesis. Fourth, magnesium-dependent phosphatidate cytidylyltransferase catalyzes the conversion of PA into CDP-diacylglycerol. Fifth, CDP-diacylglycerol--glycerol-3-phosphate 3-phosphatidyltransferase synthesizes phosphatidylglycerophosphate (PGP). Sixth, phosphatidylglycerophosphatase and protein-tyrosine phosphatase dephosphorylates PGP to form phosphatidylglycerol (PG). Last, cardiolipin synthase catalyzes the synthesis of cardiolipin by transferring a phosphatidyl group from a second CDP-diacylglycerol to PG. It requires a divalent metal cation cofactor. Newly synthesized cardiolipins undergo remodeling, a process carried out by the enzyme tafazzin. A mutated tafazzin gene disrupts this post-synthetic remodeling and causes Barth syndrome (BTHS), an X-linked human disease (PMID: 16973164). BTHS patients seem to lack acyl specificity and consequently, many potential cardiolipin species can exist (PMID: 16226238).

Steps
1. NADH + Dihydroxyacetone phosphate + Hydrogen Ion => NAD + Glycerol 3-phosphate; enzyme: Glycerol-3-phosphate dehydrogenase [NAD(+)], cytoplasmic (GPD1)
2. Isotridecanoyl-CoA + Glycerol 3-phosphate => Coenzyme A + LPA(i-13:0/0:0); enzyme: Glycerol-3-phosphate acyltransferase 1, mitochondrial (GPAM)
3. LPA(i-13:0/0:0) + Isotetradecanoyl-CoA => Coenzyme A + PA(i-13:0/i-14:0); enzyme: 1-acyl-sn-glycerol-3-phosphate acyltransferase epsilon (AGPAT5)
4. Cytidine triphosphate + PA(i-13:0/i-14:0) => CDP-DG(i-13:0/i-14:0) + Pyrophosphate; enzyme: Phosphatidate cytidylyltransferase 2 (CDS2); EC 2.7.7.41
5. CDP-DG(i-13:0/i-14:0) + Glycerol 3-phosphate => Cytidine monophosphate + PGP(i-13:0/i-14:0); enzyme: CDP-diacylglycerol--glycerol-3-phosphate 3-phosphatidyltransferase, mitochondrial (PGS1); EC 2.7.8.5
6. Water + PGP(i-13:0/i-14:0) => Phosphate + PG(i-13:0/i-14:0); enzyme: Phosphatidylglycerophosphatase and protein-tyrosine phosphatase 1 (PTPMT1)
7. CDP-DG(i-24:0/i-24:0) + PG(i-13:0/i-14:0) => Cytidine monophosphate + CL(i-13:0/i-14:0/i-24:0/i-24:0); enzyme: Cardiolipin synthase (CRLS1)

Linked pathways
Glycolysis via Dihydroxyacetone phosphate

Proteins
Phosphatidate cytidylyltransferase 2 (CDS2, O95674); Cardiolipin synthase (CRLS1, Q9UJA2); CDP-diacylglycerol--glycerol-3-phosphate 3-phosphatidyltransferase, mitochondrial (PGS1, Q32NB8); Glycerol-3-phosphate acyltransferase 1, mitochondrial (GPAM, Q9HCL2); Glycerol-3-phosphate dehydrogenase [NAD(+)], cytoplasmic (GPD1, P21695); Phosphatidylglycerophosphatase and protein-tyrosine phosphatase 1 (PTPMT1, Q8WUK0); 1-acyl-sn-glycerol-3-phosphate acyltransferase epsilon (AGPAT5, Q9NUQ2)

Metabolites
CDP-DG(i-13:0/i-14:0); CDP-DG(i-24:0/i-24:0); CL(i-13:0/i-14:0/i-24:0/i-24:0); Coenzyme A; Cytidine monophosphate; Cytidine triphosphate; Dihydroxyacetone phosphate; Glycerol 3-phosphate; Hydrogen Ion; Isotetradecanoyl-CoA; Isotridecanoyl-CoA; LPA(i-13:0/0:0); NAD; NADH; PA(i-13:0/i-14:0); PG(i-13:0/i-14:0); PGP(i-13:0/i-14:0); Phosphate; Pyrophosphate; Water

References
PMID 16678169, PMID 21173190, PMID 22409430, PMID 18238778, PMID 16460752, PMID 24549054, PMID 7772607, PMID 14702039, PMID 17974005